Transport, Inner Membrane in an organism or community that the file does not name (part 1 of 2)
Subsystem of SRR9219909.asm1 (Gibbons-Lab/2021_microbiome_course_data), a genome-scale metabolic model of an organism or community that the file does not name. It holds 201 reactions and 96 genes.
The model file names no subsystems; reactions are grouped by the subsystem or pathway that their identifiers have in BiGG, VMH, KEGG or MetaCyc, so a group may be only a fragment of its pathway.

1. 1,2 diacylglycerol transport via flipping (periplasm to cytoplasm, n-C14:0)
   1,2-Diacyl-sn-glycerol (ditetradecanoyl, n-C14:0) [periplasm] -> 1,2-Diacyl-sn-glycerol (ditetradecanoyl, n-C14:0) [cytosol]

2. 1,2 diacylglycerol transport via flipping (periplasm to cytoplasm, n-C14:1)
   1,2-Diacyl-sn-glycerol (ditetradec-7-enoyl, n-C14:1) [periplasm] -> 1,2-Diacyl-sn-glycerol (ditetradec-7-enoyl, n-C14:1) [cytosol]

3. 1,2 diacylglycerol transport via flipping (periplasm to cytoplasm, n-C16:0)
   1,2-Diacyl-sn-glycerol (dihexadecanoyl, n-C16:0) [periplasm] -> 1,2-Diacyl-sn-glycerol (dihexadecanoyl, n-C16:0) [cytosol]

4. 1,2 diacylglycerol transport via flipping (periplasm to cytoplasm, n-C16:1)
   1,2-Diacyl-sn-glycerol (dihexadec-9-enoyl, n-C16:1) [periplasm] -> 1,2-Diacyl-sn-glycerol (dihexadec-9-enoyl, n-C16:1) [cytosol]

5. 1,2 diacylglycerol transport via flipping (periplasm to cytoplasm, n-C18:0)
   1,2-Diacyl-sn-glycerol (dioctadecanoyl, n-C18:0) [periplasm] -> 1,2-Diacyl-sn-glycerol (dioctadecanoyl, n-C18:0) [cytosol]

6. 1,2 diacylglycerol transport via flipping (periplasm to cytoplasm, n-C18:1)
   1,2-Diacyl-sn-glycerol (dioctadec-11-enoyl, n-C18:1) [periplasm] -> 1,2-Diacyl-sn-glycerol (dioctadec-11-enoyl, n-C18:1) [cytosol]

7. 2 5 diketo D gluconate transport via proton symport  reversible  periplasm
   2,5-diketo-D-gluconate [periplasm] + H+ [periplasm] -> 2,5-diketo-D-gluconate [cytosol] + H+ [cytosol]

8. 2-Acyl-sn-glycero-3-phosphoethanolamine (n-C12:0) transporter via facilitated diffusion (periplasm)
   2-Acyl-sn-glycero-3-phosphoethanolamine (n-C12:0) [periplasm] -> 2-Acyl-sn-glycero-3-phosphoethanolamine (n-C12:0) [cytosol]

9. 2-Acyl-sn-glycero-3-phosphoethanolamine (n-C14:0) transporter via facilitated diffusion (periplasm)
   2-Acyl-sn-glycero-3-phosphoethanolamine (n-C14:0) [periplasm] -> 2-Acyl-sn-glycero-3-phosphoethanolamine (n-C14:0) [cytosol]

10. 2-Acyl-sn-glycero-3-phosphoethanolamine (n-C14:1) transporter via facilitated diffusion (periplasm)
   2-Acyl-sn-glycero-3-phosphoethanolamine (n-C14:1) [periplasm] -> 2-Acyl-sn-glycero-3-phosphoethanolamine (n-C14:1) [cytosol]

11. 2-Acyl-sn-glycero-3-phosphoethanolamine (n-C16:0) transporter via facilitated diffusion (periplasm)
   2-Acyl-sn-glycero-3-phosphoethanolamine (n-C16:0) [periplasm] -> 2-Acyl-sn-glycero-3-phosphoethanolamine (n-C16:0) [cytosol]

12. 2-Acyl-sn-glycero-3-phosphoethanolamine (n-C16:1) transporter via facilitated diffusion (periplasm)
   2-Acyl-sn-glycero-3-phosphoethanolamine (n-C16:1) [periplasm] -> 2-Acyl-sn-glycero-3-phosphoethanolamine (n-C16:1) [cytosol]

13. 2-Acyl-sn-glycero-3-phosphoethanolamine (n-C18:0) transporter via facilitated diffusion (periplasm)
   2-Acyl-sn-glycero-3-phosphoethanolamine (n-C18:0) [periplasm] -> 2-Acyl-sn-glycero-3-phosphoethanolamine (n-C18:0) [cytosol]

14. 2-Acyl-sn-glycero-3-phosphoethanolamine (n-C18:1) transporter via facilitated diffusion (periplasm)
   2-Acyl-sn-glycero-3-phosphoethanolamine (n-C18:1) [periplasm] -> 2-Acyl-sn-glycero-3-phosphoethanolamine (n-C18:1) [cytosol]

15. 2-Acyl-sn-glycero-3-phosphoglycerol (n-C12:0) transporter via facilitated diffusion (periplasm)
   2-Acyl-sn-glycero-3-phosphoglycerol (n-C12:0) [periplasm] -> 2-Acyl-sn-glycero-3-phosphoglycerol (n-C12:0) [cytosol]

16. 2-Acyl-sn-glycero-3-phosphoglycerol (n-C14:0) transporter via facilitated diffusion (periplasm)
   2-Acyl-sn-glycero-3-phosphoglycerol (n-C14:0) [periplasm] -> 2-Acyl-sn-glycero-3-phosphoglycerol (n-C14:0) [cytosol]

17. 2-Acyl-sn-glycero-3-phosphoglycerol (n-C14:1) transporter via facilitated diffusion (periplasm)
   2-Acyl-sn-glycero-3-phosphoglycerol (n-C14:1) [periplasm] -> 2-Acyl-sn-glycero-3-phosphoglycerol (n-C14:1) [cytosol]

18. 2-Acyl-sn-glycero-3-phosphoglycerol (n-C16:0) transporter via facilitated diffusion (periplasm)
   2-Acyl-sn-glycero-3-phosphoglycerol (n-C16:0) [periplasm] -> 2-Acyl-sn-glycero-3-phosphoglycerol (n-C16:0) [cytosol]

19. 2-Acyl-sn-glycero-3-phosphoglycerol (n-C16:1) transporter via facilitated diffusion (periplasm)
   2-Acyl-sn-glycero-3-phosphoglycerol (n-C16:1) [periplasm] -> 2-Acyl-sn-glycero-3-phosphoglycerol (n-C16:1) [cytosol]

20. 2-Acyl-sn-glycero-3-phosphoglycerol (n-C18:0) transporter via facilitated diffusion (periplasm)
   2-Acyl-sn-glycero-3-phosphoglycerol (n-C18:0) [periplasm] -> 2-Acyl-sn-glycero-3-phosphoglycerol (n-C18:0) [cytosol]

21. 2-Acyl-sn-glycero-3-phosphoglycerol (n-C18:1) transporter via facilitated diffusion (periplasm)
   2-Acyl-sn-glycero-3-phosphoglycerol (n-C18:1) [periplasm] -> 2-Acyl-sn-glycero-3-phosphoglycerol (n-C18:1) [cytosol]

22. 3OXOADPt LPAREN pp RPAREN
   3-Oxoadipate [periplasm] + H+ [periplasm] -> 3-Oxoadipate [cytosol] + H+ [cytosol]
   Genes: k141_247_121

23. 3,4DHBZ1t LPAREN pp RPAREN
   3,4-Dihydroxybenzoate [periplasm] + H+ [periplasm] -> 3,4-Dihydroxybenzoate [cytosol] + H+ [cytosol]
   Genes: k141_139_98

24. 4 Oxopentanoate transport via Na symport
   4 Oxopentanoate [periplasm] + Sodium [periplasm] -> 4 Oxopentanoate [cytosol] + Sodium [cytosol]

25. 5-Dehydro-D-gluconate transport via proton symport, reversible (periplasm)
   5-Dehydro-D-gluconate [periplasm] + H+ [periplasm] -> 5-Dehydro-D-gluconate [cytosol] + H+ [cytosol]
   Genes: k141_134_249

26. 4-aminobutyrate transport in via proton symport (periplasm)
   4-Aminobutanoate [periplasm] + H+ [periplasm] -> 4-Aminobutanoate [cytosol] + H+ [cytosol]
   Genes: k141_134_151

27. N-Acetyl-D-glucosamine transport via PEP:Pyr PTS  (periplasm)
   N-Acetyl-D-glucosamine [periplasm] + Phosphoenolpyruvate [cytosol] -> N-Acetyl-D-glucosamine 6-phosphate [cytosol] + Pyruvate [cytosol]
   Genes: k141_134_281 or k141_134_78 or (k141_134_281 and k141_134_78)

28. Adenine transport via proton symport (reversible) (periplasm)
   Adenine [periplasm] + H+ [periplasm] -> Adenine [cytosol] + H+ [cytosol]
   Genes: k141_134_165 or k141_247_254

29. 2-oxoglutarate reversible transport via symport (periplasm)
   2-Oxoglutarate [periplasm] + H+ [periplasm] -> 2-Oxoglutarate [cytosol] + H+ [cytosol]
   Genes: k141_247_121

30. D-alanyl-D-alanine (DalaDala) transport via ABC system (periplasm)
   D-Alanyl-D-alanine [periplasm] + ATP [cytosol] + H2O [cytosol] -> ADP [cytosol] + D-Alanyl-D-alanine [cytosol] + H+ [cytosol] + Phosphate [cytosol]
   Genes: (k141_139_90 and k141_247_13 and k141_247_14) or (k141_134_143 and k141_139_119 and k141_139_88 and k141_247_14) or (k141_134_143 and k141_139_119 and k141_139_88 and k141_139_91 and k141_247_14) or (k141_134_143 and k141_139_119 and k141_139_88 and k141_247_14 and k141_78_61) or (k141_134_144 and k141_139_119 and k141_139_87 and k141_139_88 and k141_139_91) or (k141_139_117 and k141_139_119 and k141_139_87 and k141_139_88 and k141_139_91) or (k141_139_117 and k141_139_119 and k141_139_87 and k141_139_91 and k141_247_13)

31. L-alanine transport via ABC system (periplasm)
   L-Alanine [periplasm] + ATP [cytosol] + H2O [cytosol] -> ADP [cytosol] + L-Alanine [cytosol] + H+ [cytosol] + Phosphate [cytosol]
   Genes: k141_255_18 and k141_255_19 and k141_255_20 and k141_255_21

32. L-alanine transport in via proton symport (periplasm)
   L-Alanine [periplasm] + H+ [periplasm] -> L-Alanine [cytosol] + H+ [cytosol]
   Genes: k141_134_378

33. Arginine/agmatine antiport (periplasm)
   Agmatine [cytosol] + L-Arginine [periplasm] <-> Agmatine [periplasm] + L-Arginine [cytosol]

34. L-arginine transport via ABC system (periplasm), EC 3.6.3.21
   L-Arginine [periplasm] + ATP [cytosol] + H2O [cytosol] -> ADP [cytosol] + L-Arginine [cytosol] + H+ [cytosol] + Phosphate [cytosol]
   Genes: k141_36_3 or (k141_134_362 and k141_247_131) or (k141_139_254 and k141_255_42) or (k141_247_126 and k141_247_127) or (k141_247_131 and k141_255_43) or (k141_247_131 and k141_36_3) or (k141_247_131 and k141_41_24) or (k141_255_42 and k141_255_43) or (k141_247_128 and k141_247_32 and k141_255_42) or (k141_247_131 and k141_255_41 and k141_255_43)

35. L lysine transport in via proton symport  periplasm
   L-Arginine [periplasm] + H+ [periplasm] -> L-Arginine [cytosol] + H+ [cytosol]
   Genes: k141_78_88

36. L-aspartate transport via ABC system (periplasm), EC 3.6.3.21
   L-Aspartate [periplasm] + ATP [cytosol] + H2O [cytosol] -> ADP [cytosol] + L-Aspartate [cytosol] + H+ [cytosol] + Phosphate [cytosol]
   Genes: (k141_247_128 and k141_247_130) or (k141_247_128 and k141_247_31) or (k141_247_128 and k141_41_17) or (k141_247_128 and k141_247_32 and k141_255_42)

37. Beta-alanine transport in via proton symport (periplasm)
   Beta-Alanine [periplasm] + H+ [periplasm] -> Beta-Alanine [cytosol] + H+ [cytosol]
   Genes: k141_134_378

38. Bicarbonate transport via ABC system (periplasm)
   ATP [cytosol] + H2O [cytosol] + Bicarbonate [periplasm] -> ADP [cytosol] + H+ [cytosol] + Bicarbonate [cytosol] + Phosphate [cytosol]
   Genes: k141_247_259

39. Benzyl alcohol transport in via proton symport (periplasm)
   Benzyl alcohol [periplasm] + H+ [periplasm] -> Benzyl alcohol [cytosol] + H+ [cytosol]

40. Calcium transport via ABC system (periplasm), EC 3.6.3.8
   ATP [cytosol] + Calcium [periplasm] + H2O [cytosol] -> ADP [cytosol] + Calcium [cytosol] + H+ [cytosol] + Phosphate [cytosol]
   Genes: k141_139_81 or k141_44_3

41. Cellobiose transport via PEPPyr PTS
   Cellobiose [extracellular space] + Phosphoenolpyruvate [cytosol] -> 6-Phospho-beta-D-glucosyl-(1,4)-D-glucose [cytosol] + Pyruvate [cytosol]
   Genes: k141_134_281

42. L-Cysteinylglycine (Cys-Gly) transport via ABC system (periplasm)
   ATP [cytosol] + Cys Gly [periplasm] + H2O [cytosol] -> ADP [cytosol] + Cys Gly [cytosol] + H+ [cytosol] + Phosphate [cytosol]
   Genes: (k141_134_143 and k141_139_119 and k141_139_88 and k141_247_14) or (k141_134_143 and k141_139_119 and k141_139_88 and k141_139_91 and k141_247_14) or (k141_134_143 and k141_139_119 and k141_139_88 and k141_247_14 and k141_78_61) or (k141_134_144 and k141_139_119 and k141_139_87 and k141_139_88 and k141_139_91) or (k141_139_117 and k141_139_119 and k141_139_87 and k141_139_88 and k141_139_91) or (k141_139_117 and k141_139_119 and k141_139_87 and k141_139_91 and k141_247_13)

43. Choline transport via ABC system (periplasm)
   ATP [cytosol] + Choline [periplasm] + H2O [cytosol] -> ADP [cytosol] + Choline [cytosol] + H+ [cytosol] + Phosphate [cytosol]
   Genes: k141_255_36

44. Chitobiose transport via PEP:Pyr PTS (periplasm)
   N,N'-diacetylchitobiose [periplasm] + Phosphoenolpyruvate [cytosol] -> Diacetylchitobiose-6-phosphate [cytosol] + Pyruvate [cytosol]
   Genes: k141_134_281

45. Citrate proton symport periplasm
   Citrate [periplasm] + H+ [periplasm] -> Citrate [cytosol] + H+ [cytosol]
   Genes: k141_247_121

46. Chloramphenicol transport via diffusion  periplasm to cytosol
   Chloramphenicol [periplasm] -> Chloramphenicol [cytosol]

47. CO2 transporter via diffusion (periplasm)
   CO2 [periplasm] <-> CO2 [cytosol]
   Genes: none (spontaneous)

48. Creatine transport via proton symport  reversible  periplasm
   Creatine cytosol [periplasm] + H+ [periplasm] -> Creatine cytosol [cytosol] + H+ [cytosol]
   Genes: k141_247_121

49. L-carnitine transport via ABC system (periplasm)
   ATP [cytosol] + L-Carnitine [periplasm] + H2O [cytosol] -> ADP [cytosol] + L-Carnitine [cytosol] + H+ [cytosol] + Phosphate [cytosol]
   Genes: k141_247_37 or k141_247_543 or (k141_247_543 and k141_248_34)

50. L-carnitine outward transport (H+ antiport)
   L-Carnitine [periplasm] + H+ [periplasm] -> L-Carnitine [cytosol] + H+ [cytosol]
   Genes: k141_247_121

51. Cretinine transport via proton symport  reversible  periplasm
   Creatinine [periplasm] + H+ [periplasm] -> Creatinine [cytosol] + H+ [cytosol]

52. Crotonobetaine transport via ABC system (periplasm)
   ATP [cytosol] + Crotonobetaine [periplasm] + H2O [cytosol] -> ADP [cytosol] + Crotonobetaine [cytosol] + H+ [cytosol] + Phosphate [cytosol]
   Genes: k141_247_37 or k141_247_543 or (k141_247_543 and k141_248_34)

53. Cronobetaine outward transport (H+ antiport)
   Crotonobetaine [periplasm] + H+ [periplasm] <-> Crotonobetaine [cytosol] + H+ [cytosol]
   Genes: k141_247_121

54. Copper transport via ABC system (periplasm), EC 3.6.3.4
   ATP [cytosol] + Copper [periplasm] + H2O [cytosol] -> ADP [cytosol] + Copper [cytosol] + H+ [cytosol] + Phosphate [cytosol]
   Genes: k141_121_22 or k141_247_231

55. Cytidine transport in via proton symport (periplasm)
   Cytidine [periplasm] + H+ [periplasm] -> Cytidine [cytosol] + H+ [cytosol]

56. Co transport via diffusion (periplasm to cytosol)
   Carbon monoxide [periplasm] <-> Carbon monoxide [cytosol]
   Genes: none (spontaneous)

57. D-alanine transport via ABC peptide transporter
   D-Alanine [periplasm] + ATP [cytosol] + H2O [cytosol] -> ADP [cytosol] + D-Alanine [cytosol] + H+ [cytosol] + Phosphate [cytosol]
   Genes: k141_255_18 and k141_255_19 and k141_255_20 and k141_255_21

58. D-alanine transport in via proton symport (periplasm)
   D-Alanine [periplasm] + H+ [periplasm] -> D-Alanine [cytosol] + H+ [cytosol]
   Genes: k141_134_378

59. D-serine transport in via proton symport (periplasm)
   H+ [periplasm] + D-Serine [periplasm] -> H+ [cytosol] + D-Serine [cytosol]
   Genes: k141_134_378

60. 1-deoxy-d-xyluose transport
   1-deoxy-D-xylulose [periplasm] + H+ [periplasm] -> 1-deoxy-D-xylulose [cytosol] + H+ [cytosol]

61. Ethanolamine transport in via proton symport
   Ethanolamine [periplasm] + H+ [periplasm] -> Ethanolamine [cytosol] + H+ [cytosol]
   Genes: k141_247_22

62. Formaldehyde transport via diffusion (periplasm)
   Formaldehyde [periplasm] <-> Formaldehyde [cytosol]
   Genes: none (spontaneous)

63. Enterochelin transport2 via ABC system periplasm
   ATP [cytosol] + Enterochelin [cytosol] + H2O [cytosol] -> ADP [cytosol] + Enterochelin [periplasm] + H+ [cytosol] + Phosphate [cytosol]
   Genes: k141_43_14

64. Fructose transport via PEP:Pyr PTS (f6p generating) (periplasm)
   D-Fructose [periplasm] + Phosphoenolpyruvate [cytosol] -> D-Fructose 6-phosphate [cytosol] + Pyruvate [cytosol]
   Genes: k141_134_281

65. D-fructose transport via PEP:Pyr PTS (periplasm)
   D-Fructose [periplasm] + Phosphoenolpyruvate [cytosol] -> D-Fructose 1-phosphate [cytosol] + Pyruvate [cytosol]
   Genes: k141_134_281

66. Sn-glycerol-3-phosphocholine transport via ABC system (periplasm)
   ATP [cytosol] + Sn-Glycero-3-phosphocholine [periplasm] + H2O [cytosol] -> ADP [cytosol] + Sn-Glycero-3-phosphocholine [cytosol] + H+ [cytosol] + Phosphate [cytosol]
   Genes: (k141_151_7 and k141_41_9 and k141_45_22) or (k141_36_8 and k141_41_9 and k141_45_22)

67. Sn-glycerol-3-phosphoethanolamine transport via ABC system (periplasm)
   ATP [cytosol] + Sn-Glycero-3-phosphoethanolamine [periplasm] + H2O [cytosol] -> ADP [cytosol] + Sn-Glycero-3-phosphoethanolamine [cytosol] + H+ [cytosol] + Phosphate [cytosol]
   Genes: (k141_151_7 and k141_41_9 and k141_45_22) or (k141_36_8 and k141_41_9 and k141_45_22)

68. Sn-glycerol-3-phosphoglycerol transport via ABC system (periplasm)
   ATP [cytosol] + Glycerophosphoglycerol [periplasm] + H2O [cytosol] -> ADP [cytosol] + Glycerophosphoglycerol [cytosol] + H+ [cytosol] + Phosphate [cytosol]
   Genes: (k141_151_7 and k141_41_9 and k141_45_22) or (k141_36_8 and k141_41_9 and k141_45_22)

69. Sn-glycerol-3-phosphoethanolamine transport via ABC system (periplasm)
   ATP [cytosol] + Sn-Glycero-3-phospho-1-inositol [periplasm] + H2O [cytosol] -> ADP [cytosol] + Sn-Glycero-3-phospho-1-inositol [cytosol] + H+ [cytosol] + Phosphate [cytosol]
   Genes: (k141_151_7 and k141_41_9 and k141_45_22) or (k141_36_8 and k141_41_9 and k141_45_22)

70. D-galactose transport via ABC system (periplasm), EC 3.6.3.17
   ATP [cytosol] + D-Galactose [periplasm] + H2O [cytosol] -> ADP [cytosol] + D-Galactose [cytosol] + H+ [cytosol] + Phosphate [cytosol]
   Genes: k141_247_139 or (k141_247_138 and k141_247_140 and k141_247_141) or (k141_247_138 and k141_247_139 and k141_247_140 and k141_247_141)

71. D-gluconate transport via proton symport, reversible (periplasm)
   D-Gluconate [periplasm] + H+ [periplasm] -> D-Gluconate [cytosol] + H+ [cytosol]
   Genes: k141_134_249

72. D-glucose transport via ABC system (periplasm), EC 3.6.3.17
   ATP [cytosol] + D-Glucose [periplasm] + H2O [cytosol] -> ADP [cytosol] + D-Glucose [cytosol] + H+ [cytosol] + Phosphate [cytosol]
   Genes: k141_247_139 or (k141_255_6 and k141_41_9 and k141_43_31)

73. D-glucose transport via PEP:Pyr PTS (periplasm)
   D-Glucose [periplasm] + Phosphoenolpyruvate [cytosol] -> D-Glucose 6-phosphate [cytosol] + Pyruvate [cytosol]
   Genes: k141_134_281

74. L-glutamine transport via ABC system (periplasm), EC 3.6.3.21
   ATP [cytosol] + L-Glutamine [periplasm] + H2O [cytosol] -> ADP [cytosol] + L-Glutamine [cytosol] + H+ [cytosol] + Phosphate [cytosol]
   Genes: (k141_247_126 and k141_247_127) or (k141_247_126 and k141_247_128) or (k141_247_126 and k141_255_43)

75. Glutarate reversible transport via symport  periplasm
   Glutarate [periplasm] + H+ [periplasm] -> Glutarate [cytosol] + H+ [cytosol]
   Genes: k141_247_121

76. L-glutamate transport via ABC system (periplasm), EC 3.6.3.21
   ATP [cytosol] + L-Glutamate [periplasm] + H2O [cytosol] -> ADP [cytosol] + L-Glutamate [cytosol] + H+ [cytosol] + Phosphate [cytosol]
   Genes: (k141_247_128 and k141_247_130) or (k141_247_128 and k141_247_31) or (k141_247_128 and k141_41_17) or (k141_247_128 and k141_247_32 and k141_255_42)

77. Glyceraldehyde facilitated diffusion (periplasm)
   D-Glyceraldehyde [periplasm] <-> D-Glyceraldehyde [cytosol]
   Genes: k141_78_36

78. Sn-Glycerol 3-phosphate transport via ABC system (periplasm), EC 3.6.3.20
   ATP [cytosol] + Glycerol 3-phosphate [periplasm] + H2O [cytosol] -> ADP [cytosol] + Glycerol 3-phosphate [cytosol] + H+ [cytosol] + Phosphate [cytosol]
   Genes: (k141_151_7 and k141_41_9 and k141_45_22) or (k141_36_8 and k141_41_9 and k141_45_22)

79. Glycerol transport via channel (periplasm)
   Glycerol [cytosol] <-> Glycerol [periplasm]
   Genes: k141_78_36 (can also be spontaneous)

80. Guanosine transport in via proton symport (periplasm)
   Guanosine [periplasm] + H+ [periplasm] -> Guanosine [cytosol] + H+ [cytosol]

81. Guanine transport in via proton symport (periplasm)
   Guanine [periplasm] + H+ [periplasm] -> Guanine [cytosol] + H+ [cytosol]
   Genes: k141_134_165 or k141_247_254

82. Guanine transport via diffusion (periplasm)
   Guanine [periplasm] <-> Guanine [cytosol]
   Genes: k141_134_165

83. H2O transport via diffusion (periplasm)
   H2O [periplasm] <-> H2O [cytosol]
   Genes: none (spontaneous)

84. Mercury  Hg2  transport via diffusion  periplasm to cytoplasm
   Mercury charged 2 [periplasm] -> Mercury charged 2 [cytosol]

85. L-histidine transport via ABC system (periplasm), EC 3.6.3.21
   ATP [cytosol] + H2O [cytosol] + L-Histidine [periplasm] -> ADP [cytosol] + H+ [cytosol] + L-Histidine [cytosol] + Phosphate [cytosol]
   Genes: k141_36_3 or (k141_247_131 and k141_255_43) or (k141_247_128 and k141_247_32 and k141_255_42) or (k141_247_129 and k141_247_131 and k141_36_3) or (k141_255_18 and k141_255_19 and k141_255_20 and k141_255_21)

86. L-histidine reversible transport via proton symport (periplasm)
   H+ [periplasm] + L-Histidine [periplasm] -> H+ [cytosol] + L-Histidine [cytosol]
   Genes: k141_134_386

87. Hypoxanthine transport in via proton symport (periplasm)
   H+ [periplasm] + Hypoxanthine [periplasm] -> H+ [cytosol] + Hypoxanthine [cytosol]
   Genes: k141_134_165

88. Hypoxanthine transport (periplasm)
   Hypoxanthine [periplasm] <-> Hypoxanthine [cytosol]
   Genes: k141_134_165

89. L-idonate transport via proton symport, reversible (periplasm), EC 3.6.3
   H+ [periplasm] + L-Idonate [periplasm] -> H+ [cytosol] + L-Idonate [cytosol]
   Genes: k141_134_249

90. L-leucine transport via ABC system (periplasm)
   ATP [cytosol] + H2O [cytosol] + L-Leucine [periplasm] -> ADP [cytosol] + H+ [cytosol] + L-Leucine [cytosol] + Phosphate [cytosol]
   Genes: (k141_247_128 and k141_247_32 and k141_255_42) or (k141_255_18 and k141_255_19 and k141_255_20 and k141_255_21)

91. L-lysine transport via ABC system (periplasm), EC 3.6.3.21
   ATP [cytosol] + H2O [cytosol] + L-Lysine [periplasm] -> ADP [cytosol] + H+ [cytosol] + L-Lysine [cytosol] + Phosphate [cytosol]
   Genes: k141_36_3 or (k141_247_126 and k141_247_127) or (k141_247_128 and k141_36_1) or (k141_247_131 and k141_255_43) or (k141_247_131 and k141_36_3) or (k141_255_42 and k141_255_43) or (k141_247_127 and k141_247_34 and k141_41_17) or (k141_247_131 and k141_255_41 and k141_255_43)

92. L-lysine transport in via proton symport (periplasm)
   H+ [periplasm] + L-Lysine [periplasm] -> H+ [cytosol] + L-Lysine [cytosol]
   Genes: k141_78_88

93. Maltohexaose transport via ABC system (periplasm)
   ATP [cytosol] + H2O [cytosol] + Maltohexaose [periplasm] -> ADP [cytosol] + H+ [cytosol] + Maltohexaose [cytosol] + Phosphate [cytosol]
   Genes: (k141_177_20 and k141_248_34 and k141_41_9) or (k141_177_20 and k141_36_8 and k141_41_9) or (k141_36_8 and k141_41_9 and k141_43_19)

94. Maltose transport via ABC system (periplasm), EC 3.6.3.19
   ATP [cytosol] + H2O [cytosol] + Maltose [periplasm] -> ADP [cytosol] + H+ [cytosol] + Maltose [cytosol] + Phosphate [cytosol]
   Genes: (k141_177_20 and k141_248_34 and k141_41_9) or (k141_177_20 and k141_36_8 and k141_41_9) or (k141_36_8 and k141_41_9 and k141_43_19)

95. Maltose transport via PEP:Pyr PTS (periplasm)
   Maltose [periplasm] + Phosphoenolpyruvate [cytosol] -> Maltose 6'-phosphate [cytosol] + Pyruvate [cytosol]
   Genes: k141_134_281

96. D-mannose transport via PEP:Pyr PTS (periplasm)
   D-Mannose [periplasm] + Phosphoenolpyruvate [cytosol] -> D-Mannose 6-phosphate [cytosol] + Pyruvate [cytosol]
   Genes: k141_134_281

97. Methanol reversible transport via diffusion (periplasm)
   Methanol [periplasm] <-> Methanol [cytosol]
   Genes: none (spontaneous)

98. D-methionine transport via ABC system (periplasm)
   ATP [cytosol] + H2O [cytosol] + D-Methionine [periplasm] -> ADP [cytosol] + H+ [cytosol] + D-Methionine [cytosol] + Phosphate [cytosol]
   Genes: (k141_139_24 and k141_247_37) or (k141_139_22 and k141_139_24 and k141_247_37)

99. L-methionine transport via ABC system (periplasm)
   ATP [cytosol] + H2O [cytosol] + L-Methionine [periplasm] -> ADP [cytosol] + H+ [cytosol] + L-Methionine [cytosol] + Phosphate [cytosol]
   Genes: (k141_139_24 and k141_247_37) or (k141_139_22 and k141_139_24 and k141_247_37) or (k141_247_128 and k141_247_32 and k141_255_42)

100. S-methylmethionine permease (periplasm)
   H+ [periplasm] + S-Methyl-L-methionine [periplasm] -> H+ [cytosol] + S-Methyl-L-methionine [cytosol]
   Genes: k141_78_88

101. Manganese (Mn+2) transport in via proton symport (periplasm)
   H+ [periplasm] + Manganese [periplasm] -> H+ [cytosol] + Manganese [cytosol]
   Genes: k141_247_495 or k141_248_47

102. NMN permease (periplasm)
   NMN [periplasm] -> NMN [cytosol]
   Genes: k141_247_412

103. Nitrate transport via ABC system (periplasm), EC 3.6.3.26
   ATP [cytosol] + H2O [cytosol] + Nitrate [periplasm] -> ADP [cytosol] + H+ [cytosol] + Nitrate [cytosol] + Phosphate [cytosol]
   Genes: k141_247_259 or k141_247_536 or (k141_134_233 and k141_247_259)